One subsystem of KBase model GCF_000445425.4, a genome-scale metabolic model of Borrelia miyamotoi LB-2001: 9 reactions and 1 gene.
The model file names no subsystems; reactions are grouped by the subsystem or pathway that their identifiers have in BiGG, VMH, KEGG or MetaCyc, so a group may be only a fragment of its pathway.

reaction | equation | compartment | EC | gene rule | PMID
acetyl-CoA:propanoyl-CoA 2-C-acetyltransferase | Acetyl-CoA + Propionyl-CoA ⇌ CoA + 2-Methylacetoacetyl-CoA | cytosol | 2.3.1.16, 2.3.1.9 | I871_RS00525 | -
(2S,3S)-3-hydroxy-2-methylbutanoyl-CoA:NAD+ oxidoreductase | NADH + H+ + 2-Methylacetoacetyl-CoA → NAD + 2-methyl-3-hydroxy-butyryl-CoA | cytosol | 1.1.1.178, 1.1.1.35 | - | -
(2S,3S)-3-Hydroxy-2-methylbutanoyl-CoA hydro-liase | 2-methyl-3-hydroxy-butyryl-CoA → H2O + Tiglyl-CoA | cytosol | 4.2.1.17 | - | -
Branched-chain acyl-CoA dehydrogenase | FADH2 + Tiglyl-CoA → FAD + H+ + 2-Methylbutyryl-CoA | cytosol | 1.3.99.12 | - | -
(S)-3-Hydroxy-3-methylglutaryl-CoA hydro-lyase (trans-3-methylglutaconyl-CoA-forming) | HMG-CoA → H2O + 3-Methylglutaconyl-CoA | cytosol | 4.2.1.18 | - | -
3-Methylcrotonoyl-CoA:carbon-dioxide ligase (ADP-forming) | ADP + Phosphate + H+ + 3-Methylglutaconyl-CoA → ATP + H2CO3 + Dimethylacryloyl-CoA | cytosol | 6.4.1.4 | - | -
3-Methylbutanoyl-CoA:(acceptor) 2,3-oxidoreductase | FADH2 + Dimethylacryloyl-CoA → FAD + H+ + Isovaleryl-CoA | cytosol | 1.3.8.4, 1.3.99.10, 1.3.99.3 | - | -
L-leucine:NAD+ oxidoreductase(deaminating) | NADH + NH3 + H+ + 4MOP → H2O + NAD + L-Leucine | cytosol | 1.4.1.9 | - | -
L-Valine:NAD+ oxidoreductase(deaminating) | NADH + NH3 + H+ + 3-Methyl-2-oxobutanoate → H2O + NAD + L-Valine | cytosol | 1.4.1.-, 1.4.1.23, 1.4.1.9 | - | -

Subsystem: Valine, leucine and isoleucine degradation